Pentose phosphate pathway in Lachnoclostridium nov ERR2221158
Subsystem of AGORA2 Lachnoclostridium nov ERR2221158, a genome-scale metabolic model of Lachnoclostridium nov ERR2221158, version 2.01. It holds 24 reactions and 78 genes.
Reactions are grouped by the subsystem they have in other AGORA2 strains.

1. 5-dehydro-D-gluconate reductase, EC 1.1.1.69
   5-Dehydro-D-gluconate + H+ + NADPH <=> D-gluconate + NADP+  (cytoplasm)
   Genes: ERR2221158.contigs.RAST.CDS.2624

2. Gluconate dehydratase, EC 4.2.1.39
   D-gluconate => 2-Dehydro-3-deoxy-D-gluconate + H2O  (cytoplasm)
   Genes: ERR2221158.contigs.RAST.CDS.4788

3. Deoxyribokinase, EC 2.7.1.15
   ATP + 2-deoxy-D-ribose => 2-deoxy-D-ribose 5-phosphate(2-) + ADP + H+  (cytoplasm)
   Genes: ERR2221158.contigs.RAST.CDS.2067 or ERR2221158.contigs.RAST.CDS.2853 or ERR2221158.contigs.RAST.CDS.1793 or ERR2221158.contigs.RAST.CDS.1985 or ERR2221158.contigs.RAST.CDS.1799 or ERR2221158.contigs.RAST.CDS.1947 or ERR2221158.contigs.RAST.CDS.1852

4. 2-Deoxy-D-ribose-5-phosphate acetaldehyde-lyase, EC 4.1.2.4
   2-deoxy-D-ribose 5-phosphate(2-) <=> Acetaldehyde + Glyceraldehyde 3-phosphate  (cytoplasm)
   Genes: ERR2221158.contigs.RAST.CDS.4618 or ERR2221158.contigs.RAST.CDS.4368 or ERR2221158.contigs.RAST.CDS.829 or ERR2221158.contigs.RAST.CDS.2905

5. 2-dehydro-3-deoxy-D-gluconate-6-phosphate, EC 4.1.2.14
   2-Dehydro-3-deoxy-D-gluconate 6-phosphate <=> Glyceraldehyde 3-phosphate + Pyruvate  (cytoplasm)
   Genes: (ERR2221158.contigs.RAST.CDS.2626 or ERR2221158.contigs.RAST.CDS.4804 or ERR2221158.contigs.RAST.CDS.1314) and (ERR2221158.contigs.RAST.CDS.1314 or ERR2221158.contigs.RAST.CDS.4804 or ERR2221158.contigs.RAST.CDS.2626)

6. Transaldolase, EC 2.2.1.2
   Glyceraldehyde 3-phosphate + Sedoheptulose 7-phosphate <=> D-Erythrose 4-phosphate + D-Fructose 6-phosphate  (cytoplasm)
   Genes: ERR2221158.contigs.RAST.CDS.2071 or ERR2221158.contigs.RAST.CDS.1445 or ERR2221158.contigs.RAST.CDS.1220 or ERR2221158.contigs.RAST.CDS.1416

7. Sedoheptulose 1,7-bisphosphate D-glyceraldehyde-3-phosphate-lyase, EC 4.1.2.13
   Sedoheptulose 1,7-bisphosphate <=> Dihydroxyacetone phosphate + D-Erythrose 4-phosphate  (cytoplasm)
   Genes: ERR2221158.contigs.RAST.CDS.4025 or ERR2221158.contigs.RAST.CDS.4297 or ERR2221158.contigs.RAST.CDS.933 or ERR2221158.contigs.RAST.CDS.170 or ERR2221158.contigs.RAST.CDS.2595 or ERR2221158.contigs.RAST.CDS.4299 or ERR2221158.contigs.RAST.CDS.3463 or ERR2221158.contigs.RAST.CDS.1851 or ERR2221158.contigs.RAST.CDS.3398 or ERR2221158.contigs.RAST.CDS.5136 or ERR2221158.contigs.RAST.CDS.467 or ERR2221158.contigs.RAST.CDS.3213 or ERR2221158.contigs.RAST.CDS.2858 or ERR2221158.contigs.RAST.CDS.740 or ERR2221158.contigs.RAST.CDS.11

8. Transketolase, EC 2.2.1.1
   D-Erythrose 4-phosphate + D-xylulose 5-phosphate(2-) <=> D-Fructose 6-phosphate + Glyceraldehyde 3-phosphate  (cytoplasm)
   Genes: ERR2221158.contigs.RAST.CDS.4630 or ERR2221158.contigs.RAST.CDS.454 or ERR2221158.contigs.RAST.CDS.1305 or ERR2221158.contigs.RAST.CDS.1443 or ERR2221158.contigs.RAST.CDS.1298 or ERR2221158.contigs.RAST.CDS.3485 or ERR2221158.contigs.RAST.CDS.223 or ERR2221158.contigs.RAST.CDS.222 or ERR2221158.contigs.RAST.CDS.1304 or ERR2221158.contigs.RAST.CDS.1444 or ERR2221158.contigs.RAST.CDS.3486 or ERR2221158.contigs.RAST.CDS.355 or ERR2221158.contigs.RAST.CDS.453 or ERR2221158.contigs.RAST.CDS.1297

9. Transketolase, EC 2.2.1.1
   alpha-D-Ribose 5-phosphate + D-xylulose 5-phosphate(2-) <=> Glyceraldehyde 3-phosphate + Sedoheptulose 7-phosphate  (cytoplasm)
   Genes: ERR2221158.contigs.RAST.CDS.4630 or ERR2221158.contigs.RAST.CDS.454 or ERR2221158.contigs.RAST.CDS.1305 or ERR2221158.contigs.RAST.CDS.1443 or ERR2221158.contigs.RAST.CDS.1298 or ERR2221158.contigs.RAST.CDS.3485 or ERR2221158.contigs.RAST.CDS.223 or ERR2221158.contigs.RAST.CDS.1444 or ERR2221158.contigs.RAST.CDS.1304 or ERR2221158.contigs.RAST.CDS.222 or ERR2221158.contigs.RAST.CDS.1297 or ERR2221158.contigs.RAST.CDS.453 or ERR2221158.contigs.RAST.CDS.355 or ERR2221158.contigs.RAST.CDS.3486

10. ATPSedoheptulose 7-phosphate 1-phosphotransferase, EC 2.7.1.11
   ATP + Sedoheptulose 7-phosphate => ADP + H+ + Sedoheptulose 1,7-bisphosphate  (cytoplasm)
   Genes: ERR2221158.contigs.RAST.CDS.572 or ERR2221158.contigs.RAST.CDS.3352 or ERR2221158.contigs.RAST.CDS.1257 or ERR2221158.contigs.RAST.CDS.1450

11. 2-Deoxy-D-Ribose 1-Phosphate 1, 5-Phosphomutase Ec:5.4.2.7
   2-Deoxy-D-ribose 1-phosphate <=> 2-deoxy-D-ribose 5-phosphate(2-)  (cytoplasm)
   Genes: ERR2221158.contigs.RAST.CDS.4622 or ERR2221158.contigs.RAST.CDS.5109

12. beta-D-Glucose-6-phosphateNADP+ 1-oxoreductase, EC 1.1.1.49
   beta-D-glucose 6-phosphate + NADP+ <=> 6-phospho-D-glucono-1,5-lactone + H+ + NADPH  (cytoplasm)
   Genes: ERR2221158.contigs.RAST.CDS.3000

13. 6-Phosphogluconolactonase, EC 3.1.1.31
   6-phospho-D-glucono-1,5-lactone + H2O => 6-Phospho-D-gluconate + H+  (cytoplasm)
   Genes: ERR2221158.contigs.RAST.CDS.3002

14. Phosphogluconate Dehydrogenase, EC 1.1.1.351, 1.1.1.44
   6-Phospho-D-gluconate + NADP+ => CO2 + NADPH + D-ribulose 5-phosphate(2-)  (cytoplasm)
   Genes: ERR2221158.contigs.RAST.CDS.3001

15. Ribulose 5-Phosphate 3-Epimerase, EC 5.1.3.1
   D-ribulose 5-phosphate(2-) <=> D-xylulose 5-phosphate(2-)  (cytoplasm)
   Genes: ERR2221158.contigs.RAST.CDS.4991 or ERR2221158.contigs.RAST.CDS.1955 or ERR2221158.contigs.RAST.CDS.221 or ERR2221158.contigs.RAST.CDS.2252

16. Ribose-5-Phosphate Isomerase, EC 5.3.1.6
   alpha-D-Ribose 5-phosphate <=> D-ribulose 5-phosphate(2-)  (cytoplasm)
   Genes: ERR2221158.contigs.RAST.CDS.3212 or ERR2221158.contigs.RAST.CDS.1350 or ERR2221158.contigs.RAST.CDS.1303 or ERR2221158.contigs.RAST.CDS.1956 or ERR2221158.contigs.RAST.CDS.1938

17. phosphogluconate dehydrogenase, NAD-dependent
   6-Phospho-D-gluconate + NAD+ => CO2 + NADH + D-ribulose 5-phosphate(2-)  (cytoplasm)
   Genes: ERR2221158.contigs.RAST.CDS.3001

18. glucose 6-phosphate dehydrogenase
   D-Glucose 6-phosphate + NADP+ => 6-phospho-D-glucono-1,5-lactone + H+ + NADPH  (cytoplasm)
   Genes: ERR2221158.contigs.RAST.CDS.3000

19. Phosphopentomutase, EC 5.4.2.-, 5.4.2.2, 5.4.2.7
   alpha-D-Ribose 1-phosphate <=> alpha-D-Ribose 5-phosphate  (cytoplasm)
   Genes: ERR2221158.contigs.RAST.CDS.4622 or ERR2221158.contigs.RAST.CDS.5109

20. Phosphoribosylpyrophosphate Synthetase, EC 2.7.6.1
   ATP + alpha-D-Ribose 5-phosphate <=> AMP + H+ + 5-Phospho-alpha-D-ribose 1-diphosphate  (cytoplasm)
   Genes: ERR2221158.contigs.RAST.CDS.3742 or ERR2221158.contigs.RAST.CDS.1979

21. Ribokinase, EC 2.7.1.15
   ATP + D-ribose => ADP + H+ + alpha-D-Ribose 5-phosphate  (cytoplasm)
   Genes: ERR2221158.contigs.RAST.CDS.2853 or ERR2221158.contigs.RAST.CDS.1793 or ERR2221158.contigs.RAST.CDS.1985 or ERR2221158.contigs.RAST.CDS.2067 or ERR2221158.contigs.RAST.CDS.1852 or ERR2221158.contigs.RAST.CDS.1947 or ERR2221158.contigs.RAST.CDS.1799

22. D-Ribulokinase, EC 2.7.1.47
   ATP + D-ribulose => ADP + H+ + D-ribulose 5-phosphate(2-)  (cytoplasm)
   Genes: ERR2221158.contigs.RAST.CDS.2014 or ERR2221158.contigs.RAST.CDS.2802

23. L-ribulokinase (L-ribulose), EC 2.7.1.16
   ATP + L-Ribulose => ADP + H+ + L-Ribulose 5-phosphate  (cytoplasm)
   Genes: ERR2221158.contigs.RAST.CDS.2802 or ERR2221158.contigs.RAST.CDS.2014

24. Xylulokinase, EC 2.7.1.17
   ATP + D-xylulose => ADP + H+ + D-xylulose 5-phosphate(2-)  (cytoplasm)
   Genes: ERR2221158.contigs.RAST.CDS.1554 or ERR2221158.contigs.RAST.CDS.4439 or ERR2221158.contigs.RAST.CDS.1091 or ERR2221158.contigs.RAST.CDS.3465 or ERR2221158.contigs.RAST.CDS.1221 or ERR2221158.contigs.RAST.CDS.2288 or ERR2221158.contigs.RAST.CDS.2351